A KEGG organism pathway
Organism: Archaeoglobus fulgidus DSM 4304 (Prokaryotes > Archaea > Methanobacteriota > Archaeoglobus)
Derived from the reference map by orthology, which does not show that the pathway is active here.

Reaction sequence 1
1. Pyruvate => (R)-2-Methylmalate. Acetyl-CoA + Pyruvate + H2O <=> (R)-2-Methylmalate + CoA (R07399, EC 2.3.3.21). Catalysed by (R)-citramalate synthase: AF_0957.
2. (R)-2-Methylmalate <=> 2-Methylmaleate. (R)-2-Methylmalate <=> 2-Methylmaleate + H2O (R03896, EC 4.2.1.35). Catalysed by 3-isopropylmalate/(R)-2-methylmalate dehydratase large subunit: AF_1963, AF_2199; 3-isopropylmalate/(R)-2-methylmalate dehydratase small subunit: AF_1761, AF_0629.
3. 2-Methylmaleate <=> D-erythro-3-Methylmalate. 2-Methylmaleate + H2O <=> D-erythro-3-Methylmalate (R03898, EC 4.2.1.35). Catalysed by 3-isopropylmalate/(R)-2-methylmalate dehydratase large subunit: AF_1963, AF_2199; 3-isopropylmalate/(R)-2-methylmalate dehydratase small subunit: AF_1761, AF_0629.
4. D-erythro-3-Methylmalate <=> 2-Oxobutanoate. 2-Oxobutanoate + CO2 + NADH + H+ <=> D-erythro-3-Methylmalate + NAD+ (R00994, EC 1.1.1.85). Catalysed by 3-isopropylmalate dehydrogenase: AF_0628.

Further reactions
* Pyruvate => (S)-2-Acetolactate. (S)-2-Acetolactate + CO2 <=> 2 Pyruvate (R00226, EC 2.2.1.6). Catalysed by acetolactate synthase I/II/III large subunit: AF_1720, AF_1780, AF_2015; acetolactate synthase I/III small subunit: AF_1719.
* Itaconate <=> Itaconyl-CoA. ATP + Itaconate + CoA <=> ADP + Orthophosphate + Itaconyl-CoA (R02404, EC 6.2.1.5). Catalysed by succinyl-CoA synthetase alpha subunit: AF_2185, AF_1539; succinyl-CoA synthetase beta subunit: AF_2186, AF_1540.

Name of this pathway: C5-Branched dibasic acid metabolism - Archaeoglobus fulgidus DSM 4304
KEGG pathway afu00660
Class: Metabolism > Carbohydrate metabolism

Modules complete in this genome
* Isoleucine biosynthesis, pyruvate => 2-oxobutanoate (M00535)
